KBase model GCF_000009045.1: Amino sugar and nucleotide sugar metabolism
Organism: Bacillus subtilis subsp. subtilis str. 168
12 reactions and 12 genes.
The model file names no subsystems; reactions are grouped by the subsystem or pathway that their identifiers have in BiGG, VMH, KEGG or MetaCyc, so a group may be only a fragment of its pathway.

reaction | equation | compartment | EC | gene rule | PMID
CDPglucose 4,6-hydro-lyase | CDP-glucose -> H2O + CDP-4-dehydro-6-deoxy-D-glucose | cytosol | 4.2.1.45 | spmG | -
N-Acetyl-D-glucosamine-6-phosphate amidohydrolase | H2O + N-Acetyl-D-glucosamine 6-phosphate <-> Acetate + D-Glucosamine phosphate | cytosol | 3.5.1.25 | nagA | -
D-glucosamine-6-phosphate aminohydrolase (ketol isomerizing) | H2O + D-Glucosamine phosphate -> NH3 + D-fructose-6-phosphate | cytosol | 3.5.99.6 | nagBA and gamA | -
D-Glucosamine 1-phosphate 1,6-phosphomutase | D-Glucosamine1-phosphate <-> D-Glucosamine phosphate | cytosol | 5.4.2.10 | glmM | -
UDP-N-acetylmuramate:NADP+ oxidoreductase | NADP + UDP-MurNAc <-> NADPH + H+ + UDP-N-acetylglucosamine enolpyruvate | cytosol | 1.1.1.158, 1.3.1.98 | murB | -
Phosphoenolpyruvate:UDP-N-acetyl-D-glucosamine 1-carboxyvinyl-transferase | UDP-N-acetylglucosamine + Phosphoenolpyruvate <-> Phosphate + UDP-N-acetylglucosamine enolpyruvate | cytosol | 2.5.1.7 | murAA and murAB | -
chitobiose N-acetylglucosaminohydrolase | H2O + Chitobiose -> 2 N-Acetyl-D-glucosamine | cytosol | 3.2.1.52 | nagZ | -
Acetyl-CoA:D-glucosamine-1-phosphate N-acetyltransferase | Acetyl-CoA + D-Glucosamine1-phosphate -> CoA + H+ + N-Acetyl-D-glucosamine1-phosphate | cytosol | 2.3.1.157 | glmU | -
UTP:N-acetyl-alpha-D-glucosamine-1-phosphate uridylyltransferase | UTP + N-Acetyl-D-glucosamine1-phosphate <-> PPi + UDP-N-acetylglucosamine | cytosol | 2.7.7.23 | glmU | -
UDP-N-acetyl-D-glucosamine 2-epimerase | H2O + UDP-N-acetylglucosamine -> UDP + N-Acetyl-D-mannosamine | cytosol | 3.2.1.183, 5.1.3.14 | mnaA | -
UDP-N-acetyl-D-glucosamine 4-epimerase | UDP-N-acetylglucosamine <-> UDP-N-acetyl-D-galactosamine | cytosol | 5.1.3.2, 5.1.3.7 | galE | -
UDP-N-acetyl-D-glucosamine 2-epimerase | UDP-N-acetylglucosamine <-> UDP-N-acetyl-D-mannosamine | cytosol | 5.1.3.14 | mnaA | -